One subsystem of AGORA2 Enterococcus sp GMD3E, a genome-scale metabolic model of Enterococcus sp GMD3E, version 2.01: 10 reactions and 9 genes.

1. 3-deoxy-D-arabino-heptulosonate 7-phosphate synthetase, EC 4.1.2.15
   D-Erythrose 4-phosphate + Water + Phosphoenolpyruvate → 2-Dehydro-3-deoxy-D-arabino-heptonate 7-phosphate + hydrogenphosphate  (cytosol)
   Genes: GMD3E_RS18935 and unknown genes

2. 3-dehydroquinate synthase, EC 4.2.3.4
   2-Dehydro-3-deoxy-D-arabino-heptonate 7-phosphate → 3-Dehydroquinate + hydrogenphosphate  (cytosol)
   Genes: GMD3E_RS18940

3. 3-dehydroquinate dehydratase, irreversible, EC 4.2.1.10
   3-Dehydroquinate → 3-Dehydroshikimate + Water  (cytosol)
   Genes: GMD3E_RS22245

4. shikimate dehydrogenase, EC 1.1.1.25
   3-Dehydroshikimate + proton + Nicotinamide adenine dinucleotide phosphate - reduced ⇌ Nicotinamide adenine dinucleotide phosphate + Shikimate  (cytosol)
   Genes: GMD3E_RS21900

5. shikimate kinase, EC 2.7.1.71
   ATP + Shikimate → ADP + proton + Shikimate 5-phosphate  (cytosol)
   Genes: GMD3E_RS18960

6. 3-phosphoshikimate 1-carboxyvinyltransferase, EC 2.5.1.19
   Phosphoenolpyruvate + Shikimate 5-phosphate ⇌ 5-O-(1-Carboxyvinyl)-3-phosphoshikimate + hydrogenphosphate  (cytosol)
   Genes: GMD3E_RS18955

7. chorismate synthase, EC 4.2.3.5
   5-O-(1-Carboxyvinyl)-3-phosphoshikimate → chorismate + hydrogenphosphate  (cytosol)
   Genes: GMD3E_RS18945

8. L-arogenate:2-oxoglutarate aminotransferase, EC 2.6.1.57
   L-Arogenate + Oxaloacetate ⇌ L-aspartate + Prephenate  (cytosol)
   Genes: GMD3E_RS20395

9. prephenate dehydratase, EC 4.2.1.51
   proton + Prephenate → Carbon dioxide + Water + keto-phenylpyruvate  (cytosol)
   Genes: GMD3E_RS18965

10. Phenylalanine Transaminase, EC 2.6.1.1, 2.6.1.42, 2.6.1.5, 2.6.1.57, 2.6.1.58, 2.6.1.9
   2-Oxoglutarate + L-phenylalanine ⇌ L-glutamate + keto-phenylpyruvate  (cytosol)
   Genes: GMD3E_RS20395

Genes: GMD3E_RS18945, GMD3E_RS18935, GMD3E_RS18940, GMD3E_RS22245, GMD3E_RS20395, GMD3E_RS18965, GMD3E_RS18955, GMD3E_RS21900, GMD3E_RS18960

Subsystem: Phenylalanine metabolism